Organism: Rattus norvegicus
Category: Metabolic

Summary:
A triglyceride (TG, triacylglycerol, TAG, or triacylglyceride) is an ester derived from glycerol and three fatty acids. Triglycerides are the main constituents of body fat in humans and other animals, as well as vegetable fat. They are also present in the blood to enable the bidirectional transference of adipose fat and blood glucose from the liver, and are a major component of human skin oils (Wikipedia). De novo biosynthesis of triglycerides is also known as the phosphatidic acid pathway, and it is mainly associated with the liver and adipose tissue. All membrane-localized enzymes are coloured dark green in the image. First, dihydroxyacetone phosphate (or glycerone phosphate) from glycolysis is used by the cytosolic enzyme glycerol-3-phosphate dehydrogenase [NAD(+)] to synthesize sn-glycerol 3-phosphate. Second, the mitochondrial outer membrane enzyme glycerol-3-phosphate acyltransferase esterifies an acyl-group to the sn-1 position of sn-glycerol 3-phosphate to form 1-acyl-sn-glycerol 3-phosphate (lysophosphatidic acid or LPA). The next three steps are localized to the endoplasmic reticulum membrane. The enzyme 1-acyl-sn-glycerol-3-phosphate acyltransferase converts LPA into phosphatidic acid (1,2-diacyl-sn-glycerol 3-phosphate) by esterifying an acyl-group to the sn-2 position of the glycerol backbone. Next, magnesium-dependent phosphatidate phosphatase catalyzes the conversion of phosphatidic acid into diacylglycerol. Last, the enzyme diacylglycerol O-acyltransferase synthesizes triacylglycerol from diacylglycerol and a fatty acyl-CoA.

Proteins:
Glycerol-3-phosphate dehydrogenase [NAD(+)] (Gpd1l, D3ZAP9); Glycerol-3-phosphate acyltransferase 2, mitochondrial (Gpat2, D3ZI76); 1-acylglycerol-3-phosphate O-acyltransferase 1; Lipin 2; Diacylglycerol O-acyltransferase 1 (Dgat1, Q9ERM3)

Metabolites:
Clupanodonoyl-CoA; Coenzyme A; DG(22:5(7Z,10Z,13Z,16Z,19Z)/24:0/0:0); Dihydroxyacetone phosphate; Glycerol 3-phosphate; Hydrogen Ion; LPA(22:5(7Z,10Z,13Z,16Z,19Z)/0:0); NAD; NADH; PA(22:5(7Z,10Z,13Z,16Z,19Z)/24:0); Phosphate; TG(22:5(7Z,10Z,13Z,16Z,19Z)/24:0/24:0); Tetracosanoyl-CoA; Water

Steps:
1. NADH + Dihydroxyacetone phosphate + Hydrogen Ion => NAD + Glycerol 3-phosphate; catalysed by Glycerol-3-phosphate dehydrogenase [NAD(+)], cytoplasmic (Gpd1l)
2. Clupanodonoyl-CoA + Glycerol 3-phosphate => Coenzyme A + LPA(22:5(7Z,10Z,13Z,16Z,19Z)/0:0); catalysed by Glycerol-3-phosphate acyltransferase 2, mitochondrial (Gpat2)
3. Transport: LPA(22:5(7Z,10Z,13Z,16Z,19Z)/0:0) [Mitochondrial Outer Membrane] => LPA(22:5(7Z,10Z,13Z,16Z,19Z)/0:0) [Endoplasmic Reticulum Membrane]
4. Tetracosanoyl-CoA + LPA(22:5(7Z,10Z,13Z,16Z,19Z)/0:0) => Coenzyme A + PA(22:5(7Z,10Z,13Z,16Z,19Z)/24:0); catalysed by 1-acylglycerol-3-phosphate O-acyltransferase 1
5. Water + PA(22:5(7Z,10Z,13Z,16Z,19Z)/24:0) => Phosphate + DG(22:5(7Z,10Z,13Z,16Z,19Z)/24:0/0:0); catalysed by Lipin 2
6. Tetracosanoyl-CoA + DG(22:5(7Z,10Z,13Z,16Z,19Z)/24:0/0:0) => Coenzyme A + TG(22:5(7Z,10Z,13Z,16Z,19Z)/24:0/24:0); catalysed by Diacylglycerol O-acyltransferase (Dgat1)

Linked pathways:
Glycolysis via Dihydroxyacetone phosphate

Pathway: De Novo Triacylglycerol Biosynthesis TG(22:5(7Z,10Z,13Z,16Z,19Z)/24:0/24:0) (SMP0092412, PW093433)